AGORA2 Escherichia coli EC4402: Vitamin B2 metabolism
Organism: Escherichia coli EC4402
15 reactions and 20 genes.

1. 3,4-Dihydroxy-2-butanone-4-phosphate synthase, EC 4.1.99.12
   D-ribulose 5-phosphate(2-) -> 3,4-dihydroxy-2-butanone 4-phosphate + Formate + H+  (cytosol)
   Genes: 1005530.3.3774_6.peg

2. riboflavin synthase, EC 2.5.1.9
   4-(1-D-Ribitylamino)-5-aminouracil + 3,4-dihydroxy-2-butanone 4-phosphate -> 6,7-Dimethyl-8-(1-D-ribityl)lumazine + 2 H2O + phosphate  (cytosol)
   Genes: 1005530.3.554_8.peg

3. riboflavin synthase, EC 2.5.1.9
   2 6,7-Dimethyl-8-(1-D-ribityl)lumazine -> 4-(1-D-Ribitylamino)-5-aminouracil + Riboflavin  (cytosol)
   Genes: 1005530.3.2155_10.peg

4. Riboflavin Kinase, EC 2.7.1.26
   ATP + Riboflavin -> ADP + FMN + H+  (cytosol)
   Genes: 1005530.3.123_19_17.peg

5. Acid Phosphatase (FMN), EC 3.1.3.2
   FMN + H2O -> phosphate + Riboflavin  (cytosol)
   Genes: WP_000985542.1 or WP_000114286.1

6. FMN Adenylyltransferase, EC 2.7.7.2
   ATP + FMN + H+ -> FAD + Diphosphate  (cytosol)
   Genes: 1005530.3.123_19_17.peg

7. FMN reductase, EC 1.5.1.29
   FMN + H+ + NADH -> Reduced FMN + NAD+  (cytosol)
   Genes: WP_001028088.1 or ECEC4402_RS06180

8. diaminohydroxyphosphoribosylaminopryrimidine deaminase (25drapp), EC 3.5.4.26
   2,5-Diamino-6-(ribosylamino)-4-(3H)-pyrimidinone 5-phosphate + H2O + H+ -> 5-Amino-6-(5-phosphoribosylamino)uracil + Ammonium  (cytosol)
   Genes: 1005530.3.553_2_5.peg

9. 5-amino-6-(5-phosphoribosylamino)uracil reductase, EC 1.1.1.193
   5-Amino-6-(5-phosphoribosylamino)uracil + H+ + NADPH -> 5-Amino-6-(5-phosphoribitylamino)uracil + NADP+  (cytosol)
   Genes: 1005530.3.553_2_5.peg

10. pyrimidine phosphatase, EC 3.1.3.-
   5-Amino-6-(5-phosphoribitylamino)uracil + H2O -> 4-(1-D-Ribitylamino)-5-aminouracil + phosphate  (cytosol)
   Genes: WP_001302045.1

11. Ferroxidase, EC 1.16.3.1
   4 Fe2+ + 4 H+ + O2 -> 4 Fe3+ + 2 H2O  (cytosol)
   Genes: ECEC4402_RS05465

12. GTP cyclohydrolase II, EC 3.5.4.25
   GTP + 3 H2O -> 2,5-Diamino-6-hydroxy-4-(5-phosphoribosylamino)-pyrimidine + Formate + 2 H+ + Diphosphate  (cytosol)
   Genes: 1005530.3.1775.peg

13. diaminohydroxyphosphoribosylaminopyrimidine deaminase, EC 3.5.4.26
   2,5-Diamino-6-hydroxy-4-(5-phosphoribosylamino)-pyrimidine + H2O + H+ -> 5-Amino-6-(5-phosphoribosylamino)uracil + Ammonium  (cytosol)
   Genes: (ECEC4402_RS03130 and ECEC4402_RS03130) or (ECEC4402_RS20370 or WP_001301678.1)

14. GTP diphosphokinase, EC 2.7.6.5
   ATP + GTP -> AMP + Guanosine 3-diphosphate 5-triphosphate + H+  (cytosol)
   Genes: ECEC4402_RS19760 or ECEC4402_RS24490 or WP_000226815.1

15. 5-Nucleotidase (dTMP), EC 3.1.3.35, 3.1.3.5, 3.1.3.89
   H2O + NMN -> phosphate + N-Ribosylnicotinamide  (cytosol)
   Genes: ECEC4402_RS03465 or ECEC4402_RS27065

Genes: WP_000985542.1, WP_000114286.1, 1005530.3.553_2_5.peg, 1005530.3.3774_6.peg, ECEC4402_RS03130, ECEC4402_RS20370, WP_001301678.1, ECEC4402_RS05465, 1005530.3.123_19_17.peg, WP_001028088.1, ECEC4402_RS06180, 1005530.3.1775.peg, ECEC4402_RS19760, ECEC4402_RS24490, WP_000226815.1, ECEC4402_RS03465, ECEC4402_RS27065, WP_001302045.1, 1005530.3.554_8.peg, 1005530.3.2155_10.peg